L_lactis_NZ9000 (DriesClose/Validation-PaRMMoSaHN): mevalonate pathway IV (archaea)
Organism: an organism or community that the file does not name
10 reactions and 5 genes.

1. Acetyl-CoA:acetyl-CoA C-acetyltransferase, EC 2.3.1.16, 2.3.1.9
   2 Acetyl-CoA <-> CoA + Acetoacetyl-CoA  (cytosol)
   Genes: KDHFCO_04870

2. acetyl-CoA:acetoacetyl-CoA C-acetyltransferase (thioester-hydrolysing, carboxymethyl-forming), EC 2.3.3.10, 4.1.3.5
   H2O + Acetyl-CoA + Acetoacetyl-CoA -> H+ + CoA + HMG-CoA  (cytosol)
   Genes: KDHFCO_04865

3. (R)-Mevalonate:NADP+ oxidoreductase (CoA acylating), EC 1.1.1.34
   2 H+ + 2 NADPH + HMG-CoA -> 2 NADP + CoA + Mevalonic acid  (cytosol)
   Genes: KDHFCO_04875

4. ATP:(R)-mevalonate 5-phosphotransferase, EC 2.7.1.36
   ATP + Mevalonic acid -> H+ + ADP + 5-phosphomevalonate  (cytosol)
   Genes: KDHFCO_02220

5. phosphomevalonate dehydratase
   5-phosphomevalonate -> H2O + trans-anhydromevalonate 5-phosphate-c0  (cytosol)

6. anhydromevalonate phosphate decarboxylase, EC 4.1.1.33
   H+ + trans-anhydromevalonate 5-phosphate-c0 -> CO2 + Isopentenyl phosphate  (cytosol)

7. Isopentenyl phosphate isomerase, EC 5.3.3.2
   Isopentenyl phosphate <-> DMAP  (cytosol)
   Genes: KDHFCO_02235

8. isopentenyl phosphate kinase, EC 2.7.4.26
   H+ + ATP + Isopentenyl phosphate <-> ADP + Isopentenyldiphosphate  (cytosol)

9. Isopentenyl-diphosphate delta3-delta2-isomerase, EC 5.3.3.2
   Isopentenyldiphosphate <-> DMAPP  (cytosol)
   Genes: KDHFCO_02235

10. butanoyl-CoA:acetyl-CoA C-butanoyltransferase, EC 2.3.1.9, 2.3.1.16
   Acetyl-CoA + Butyryl-CoA <-> CoA + 3-Oxohexanoyl-CoA  (cytosol)
   Genes: KDHFCO_04870

Genes: KDHFCO_04870, KDHFCO_02235, KDHFCO_04865, KDHFCO_04875, KDHFCO_02220